One subsystem of 244362.0 (lanl/friendlyNets), a genome-scale metabolic model of Ruminococcus sp. YE71: 12 reactions and 14 genes.
The model file names no subsystems; reactions are grouped by the subsystem or pathway that their identifiers have in BiGG, VMH, KEGG or MetaCyc, so a group may be only a fragment of its pathway.

- UDP-glucose ⇌ UDP-galactose in the cytosol. UDPglucose 4-epimerase (EC 5.1.3.2), encoded by SFW50493.1 or SFW30005.1 or SFW15184.1 or SFW20997.1.
- UDP-glucose + D-Galactose 1-phosphate ⇌ UDP-galactose + Glucose-1-phosphate in the cytosol. UDPglucose:alpha-D-galactose-1-phosphate uridylyltransferase (EC 2.7.7.12), encoded by SFW41539.1.
- NAD + Galactitol 1-phosphate ⇌ NADH + H+ + D-Tagatose 6-phosphate in the cytosol. Galactitol-1-phosphate:NAD oxidoreductase (EC 1.1.1.-, 1.1.1.251), encoded by SFW11704.1.
- D-Tagatose 6-phosphate + ATP → D-Tagatose 1,6-biphosphate + ADP + H+ in the cytosol. ATP:D-tagatose-6-phosphate 1-phosphotransferase (EC 2.7.1.11, 2.7.1.144, 2.7.1.56), encoded by SFW26505.1 or SFW27195.1.
- N-Acetyl-D-galactosamine 6-phosphate + H2O ⇌ D-Galactosamine 6-phosphate + Acetate in the cytosol. N-Acetyl-D-galactosamine 6-phosphate amidohydrolase (EC 3.5.1.25), encoded by SFW32871.1.
- Stachyose + H2O → Galactose + Melitose in the cytosol. a-galactosidase (stachyose) (EC 3.2.1.22), encoded by SFW49093.1 or SFW27103.1 or SFW10800.1.
- Melibiose + H2O ⇌ D-Glucose + Galactose in the cytosol. melibiose galactohydrolase (EC 3.2.1.22), encoded by SFW49093.1 or SFW27103.1 or SFW10800.1.
- ATP + Galactose → ADP + H+ + D-Galactose 1-phosphate in the cytosol. ATP:D-galactose 1-phosphotransferase (EC 2.7.1.6), encoded by SFW39951.1.
- D-Galactose 1-phosphate + UTP → PPi + UDP-galactose in the cytosol. UTP:alpha-D-galactose-1-phosphate uridylyltransferase (EC 2.7.7.10), encoded by SFW41539.1.
- Melitose + H2O → Sucrose + Galactose in the cytosol. Raffinose galactohydrolase (EC 3.2.1.22), encoded by SFW49093.1 or SFW27103.1 or SFW10800.1.
- Sucrose + H2O → D-Glucose + D-Fructose in the cytosol. sucrose glucohydrolase (EC 3.2.1.10, 3.2.1.20, 3.2.1.48), encoded by SFW19259.1.
- Manninotriose + H2O → Galactose + Melibiose in the cytosol. rxn03838 (EC 3.2.1.22), encoded by SFW49093.1 or SFW27103.1 or SFW10800.1.

Genes: SFW26505.1, SFW27195.1, SFW50493.1, SFW30005.1, SFW15184.1, SFW20997.1, SFW19259.1, SFW49093.1, SFW27103.1, SFW10800.1, SFW11704.1, SFW41539.1, SFW32871.1, SFW39951.1

Subsystem: Galactose metabolism